Pathway: 2-Oxocarboxylic acid metabolism - Lutaonella thermophila JCM 15069
KEGG pathway ltp01210
Organism: Lutaonella thermophila JCM 15069
Genes are placed on KEGG's reference pathway by orthology. The organism may not use every step.
Only part of this genome's gene assignments is listed here.
Class: Pathway map

Reactions
2-Oxoglutarate => Succinyl-CoA. 2-Oxoglutarate + CoA + NAD+ <=> Succinyl-CoA + CO2 + NADH + H+ (R08549, EC 1.2.1.105). Catalysed by dihydrolipoyl dehydrogenase: lpdA_1 (JCM15069_13440), lpdA_2 (JCM15069_17630); 2-oxoglutarate dehydrogenase E2 component (dihydrolipoamide succinyltransferase): odhB (JCM15069_02770).
2-Oxoadipate => Glutaryl-CoA. 2-Oxoadipate + CoA + NAD+ <=> Glutaryl-CoA + CO2 + NADH + H+ (R01933, EC 1.2.1.-). Catalysed by dihydrolipoyl dehydrogenase: lpdA_1, lpdA_2; 2-oxoglutarate dehydrogenase E2 component (dihydrolipoamide succinyltransferase): odhB.
Pyruvate => Acetyl-CoA. Pyruvate + CoA + NAD+ <=> Acetyl-CoA + CO2 + NADH + H+ (R00209, EC 1.2.1.104). Catalysed by dihydrolipoyl dehydrogenase: lpdA_1, lpdA_2.
3-Methyl-2-oxobutanoic acid => 2-Methylpropanoyl-CoA. 3-Methyl-2-oxobutanoic acid + CoA + NAD+ <=> 2-Methylpropanoyl-CoA + CO2 + NADH + H+ (R01210, EC 1.2.1.25). Catalysed by dihydrolipoyl dehydrogenase: lpdA_1, lpdA_2.
(S)-3-Methyl-2-oxopentanoic acid => (S)-2-Methylbutanoyl-CoA. (S)-3-Methyl-2-oxopentanoic acid + CoA + NAD+ <=> (S)-2-Methylbutanoyl-CoA + CO2 + NADH + H+ (R03171, EC 1.2.1.25). Catalysed by dihydrolipoyl dehydrogenase: lpdA_1, lpdA_2.
4-Methyl-2-oxopentanoate => 3-Methylbutanoyl-CoA. 4-Methyl-2-oxopentanoate + CoA + NAD+ <=> 3-Methylbutanoyl-CoA + CO2 + NADH + H+ (R01651, EC 1.2.1.25). Catalysed by dihydrolipoyl dehydrogenase: lpdA_1, lpdA_2.
